P. pastoris model iMT1026 v3 (Ampholyt/ppa-yli-comparison): Transport, Mitochondrial
Organism: Komagataella phaffii GS115
153 reactions and 27 genes.

- Average acyl-CoA [cytosol] <-> Average acyl-CoA [mitochondria]. Average fatty acyl-CoA transport into mitochondria, no gene assigned.
- Average fatty acid [cytosol] <-> Average fatty acid [mitochondria]. Average fatty acid transport into mitochondria, no gene assigned.
- Cardiolipin, yeast-specific [mitochondria] <-> Cardiolipin, yeast-specific [cytosol]. Cardiolipin transport to cytosol for phospholipid composition, no gene assigned.
- 3-Carboxy-4-methyl-2-oxopentanoate [cytosol] <-> 3-Carboxy-4-methyl-2-oxopentanoate [mitochondria]. 3-Carboxy-4-methyl-2-oxopentanoate transport, diffusion, mitochondrial, no gene assigned.
- 4-Aminobutanal [cytosol] <-> 4-Aminobutanal [mitochondria]. 4-aminobutanal mitochondrial transport via diffusion, no gene assigned.
- 4-Aminobutanoate [cytosol] <-> 4-Aminobutanoate [mitochondria]. 4-aminobutanoate mitochondrial transport via diffusion, no gene assigned.
- 4-Hydroxy-2-oxoglutarate [cytosol] <-> 4-Hydroxy-2-oxoglutarate [mitochondria]. 4-hydroxy-2-oxoglutarate mitochondrial transport via diffusion, no gene assigned.
- trans-4-Hydroxy-L-proline [cytosol] <-> trans-4-Hydroxy-L-proline [mitochondria]. trans-4-hydroxy-L-proline mitochondrial transport via diffusion, no gene assigned.
- Adenine [cytosol] <-> Adenine [mitochondria]. adenine reversible transport, mitochondria, no gene assigned.
- H+ [cytosol] + L-Arginine [cytosol] -> H+ [mitochondria] + L-Arginine [mitochondria]. arginine mitochondrial transport via proton symport, no gene assigned.
- H+ [cytosol] + L-Asparagine [cytosol] -> H+ [mitochondria] + L-Asparagine [mitochondria]. asparagine mitochondrial transport via proton transport, no gene assigned.
- L-Asparagine [cytosol] <-> L-Asparagine [mitochondria]. L-asparagine transport, mitochondrial, encoded by PAS_chr3_0434.
- L-erythro-4-Hydroxyglutamate [cytosol] <-> L-erythro-4-Hydroxyglutamate [mitochondria]. L-erythro-4-hydroxyglutamate mitochondrial transport via diffusion, no gene assigned.
- D-Erythrose 4-phosphate [cytosol] <-> D-Erythrose 4-phosphate [mitochondria]. D-erythrose 4-phosphate mtiochondrial transport via diffusion, no gene assigned.
- Formate [mitochondria] -> Formate [cytosol]. Formate transport, nuclear, no gene assigned.
- H+ [cytosol] + Guanosine [cytosol] -> H+ [mitochondria] + Guanosine [mitochondria]. guanosine facilated transport in mitochondria, no gene assigned.
- Guanine [cytosol] <-> Guanine [mitochondria]. guanine mitochondrial transport via diffusion, no gene assigned.
- Indole-3-acetate [cytosol] <-> Indole-3-acetate [mitochondria]. indole-3-acetate mitochondrial transport via diffusion, no gene assigned.
- H+ [cytosol] + L-Lactate [cytosol] -> H+ [mitochondria] + L-Lactate [mitochondria]. L-lactate transport, mitochondrial, no gene assigned.
- H+ [cytosol] + L-Lysine [cytosol] -> H+ [mitochondria] + L-Lysine [mitochondria]. Lysine mitochondrial transport via proton symport, no gene assigned.
- H+ [cytosol] + L-Histidine [cytosol] -> H+ [mitochondria] + L-Histidine [mitochondria]. histidine mitochondrial transport via proton symport, no gene assigned.
- H+ [cytosol] + Nicotinamide D-ribonucleotide [cytosol] -> H+ [mitochondria] + Nicotinamide D-ribonucleotide [mitochondria]. NMN mitochondrial transport via proton symport, no gene assigned.
- Pantetheine 4'-phosphate [cytosol] <-> Pantetheine 4'-phosphate [mitochondria]. panthetheine 4'-phosphate reversible mitochondrial transport, no gene assigned.
- Adenosine 3',5'-bisphosphate [cytosol] <-> Adenosine 3',5'-bisphosphate [mitochondria]. Adenosine 3',5'-bisphosphate mitochondrial transport, no gene assigned.
- H+ [cytosol] + L-Phenylalanine [cytosol] -> H+ [mitochondria] + L-Phenylalanine [mitochondria]. Phenylalanine mitochondrial transport via proton symport, no gene assigned.
- 5-Phospho-alpha-D-ribose 1-diphosphate [cytosol] <-> 5-Phospho-alpha-D-ribose 1-diphosphate [mitochondria]. PRPP reversible transport, mitochondrial, no gene assigned.
- Quinolinate [cytosol] <-> Quinolinate [mitochondria]. Quinolinate reversible mitochondrial transport, no gene assigned.
- Riboflavin [cytosol] -> Riboflavin [mitochondria]. Riboflavin reversible mitochondrial transport, no gene assigned.
- H+ [cytosol] + L-Tryptophan [cytosol] -> H+ [mitochondria] + L-Tryptophan [mitochondria]. tryptophan mitochondrial transport via proton symport, no gene assigned.
- Farnesyl diphosphate [cytosol] <-> Farnesyl diphosphate [mitochondria]. Farnesyl diphosphate transport into mitochondria, no gene assigned.
- 2-Dehydro-3-deoxy-D-arabino-heptonate 7-phosphate [cytosol] <-> 2-Dehydro-3-deoxy-D-arabino-heptonate 7-phosphate [mitochondria]. 2-Dehydro-3-deoxy-D-arabino-heptonate7-phohsphate mitochondrial transport via diffusion, no gene assigned.
- 2-Oxoadipate [mitochondria] -> 2-Oxoadipate [cytosol]. 2-oxoadipate transport out of mitochondria via diffusion, no gene assigned.
- 2-Oxoglutarate [cytosol] + 2-Oxoadipate [mitochondria] <-> 2-Oxoglutarate [mitochondria] + 2-Oxoadipate [cytosol]. 2-oxoadipate shuttle (cytosol/mitochondria), encoded by PAS_chr3_0040.
- 2-Oxoglutarate [mitochondria] + Oxaloglutarate [cytosol] <-> 2-Oxoglutarate [cytosol] + Oxaloglutarate [mitochondria]. 2-oxodicarboylate transporter, mitochondrial, encoded by PAS_chr3_0040.
- L-Malate [cytosol] + 2-Oxoglutarate [mitochondria] -> 2-Oxoglutarate [cytosol] + L-Malate [mitochondria]. alpha-ketoglutarate/malate transporter, encoded by PAS_chr3_0040.
- L-Malate [cytosol] + Succinate [mitochondria] <-> L-Malate [mitochondria] + Succinate [cytosol]. malate/succinate mitochondrial shuttle, encoded by PAS_chr1-1_0401 or PAS_chr4_0877.
- L-Malate [mitochondria] + Citrate [cytosol] <-> L-Malate [cytosol] + Citrate [mitochondria]. citrate transport, mitochondrial, encoded by PAS_chr3_0177 or PAS_chr1-4_0420 or PAS_chr3_0769.
- Citrate [cytosol] + Phosphoenolpyruvate [mitochondria] <-> Phosphoenolpyruvate [cytosol] + Citrate [mitochondria]. citrate transport, mitochondrial, encoded by PAS_chr3_0177.
- Isocitrate [mitochondria] + Citrate [cytosol] <-> Isocitrate [cytosol] + Citrate [mitochondria]. citrate transport, mitochondrial, encoded by PAS_chr3_0177 or PAS_chr3_0769.
- Phosphate [mitochondria] + L-Malate [cytosol] -> Phosphate [cytosol] + L-Malate [mitochondria]. malate transport, mitochondrial, encoded by PAS_chr1-1_0402 or PAS_chr4_0877.
- Phosphate [mitochondria] + Succinate [cytosol] -> Phosphate [cytosol] + Succinate [mitochondria]. succinate transport, mitochondrial, encoded by PAS_chr4_0877.
- Fumarate [mitochondria] + Succinate [cytosol] -> Succinate [mitochondria] + Fumarate [cytosol]. succinate-fumarate transport, mitochondrial, encoded by PAS_chr4_0877 or PAS_chr4_0688 or PAS_chr2-1_0166.
- FADH2 [mitochondria] + Fumarate [cytosol] -> FAD [mitochondria] + Succinate [cytosol]. fumarate reductase, cytosolic/mitochondrial (EC 1.3.99.1), encoded by PAS_chr3_0225.
- H+ [cytosol] + 3-(4-Hydroxyphenyl)pyruvate [cytosol] -> H+ [mitochondria] + 3-(4-Hydroxyphenyl)pyruvate [mitochondria]. 3-(4-hydroxyphenyl)pyruvate mitochondrial transport via proton symport, no gene assigned.
- 3-Hexaprenyl-4-hydroxybenzoate [cytosol] <-> 3-Hexaprenyl-4-hydroxybenzoate [mitochondria]. 3-Octaprenyl-4-hydroxybenzoate mitochondrial transport, no gene assigned.
- 4-Aminobenzoate [cytosol] <-> 4-Aminobenzoate [mitochondria]. 4-Aminobenzoate mitochondrial transport via diffusion, no gene assigned.
- O-Acetylcarnitine [cytosol] -> O-Acetylcarnitine [mitochondria]. O-acetylcarnintine transport into mitochondria via diffusion, no gene assigned.
- ADP [cytosol] + ATP [mitochondria] -> ATP [cytosol] + ADP [mitochondria]. ADP/ATP transporter, mitochondrial, encoded by PAS_chr4_0210.
- Carnitine [mitochondria] -> Carnitine [cytosol]. L-carnitine transport out of mitochondria via diffusion, no gene assigned.
- Dihydroneopterin [cytosol] <-> Dihydroneopterin [mitochondria]. dhnpt mitochondrial transport (EC 5.1.99.), no gene assigned.
- Dihydropteroate [cytosol] <-> Dihydropteroate [mitochondria]. Dihydropteroate mitochondrial transport via diffusion, no gene assigned.
- H+ [cytosol] + D-Lactate [cytosol] -> H+ [mitochondria] + D-Lactate [mitochondria]. D-lactate transport, mitochondrial, no gene assigned.
- Pyruvate [mitochondria] + D-Lactate [cytosol] <-> Pyruvate [cytosol] + D-Lactate [mitochondria]. D-lactate/pyruvate antiport, mitochondrial, no gene assigned.
- H+ [cytosol] + Pyruvate [cytosol] -> H+ [mitochondria] + Pyruvate [mitochondria]. pyruvate mitochondrial transport via proton symport, no gene assigned.
- Glycolaldehyde [cytosol] <-> Glycolaldehyde [mitochondria]. glycoaldehyde mitochondrial transport, no gene assigned.
- Indole-3-acetaldehyde [cytosol] <-> Indole-3-acetaldehyde [mitochondria]. indole-3-acetaldehyde mitochondrial transport via diffusion, no gene assigned.
- (R)-Pantoate [cytosol] <-> (R)-Pantoate [mitochondria]. pantothenate mitochondrial transport, no gene assigned.
- Phosphatidate, yeast-specific [cytosol] <-> Phosphatidate, yeast-specific [mitochondria]. phosphatidate reversible transport, mitochondrial, yeast-specific, no gene assigned.
- H+ [cytosol] + Phosphate [cytosol] <-> H+ [mitochondria] + Phosphate [mitochondria]. phosphate transporter, mitochondrial, encoded by PAS_chr1-4_0615.
- 2-Methylbutanal [cytosol] <-> 2-Methylbutanal [mitochondria]. 2-Methylbutanal transport (mitochondrial), no gene assigned.
- 2-methyl-1-butanol [cytosol] <-> 2-methyl-1-butanol [mitochondria]. 2-methyl-1-butanol transport (mitochondrial), no gene assigned.
- 2-methylpropanal [cytosol] <-> 2-methylpropanal [mitochondria]. 2-methylpropanal transport (mitochondrial), no gene assigned.
- 3-Hexaprenyl-4,5-dihydroxybenzoate [cytosol] <-> 3-Hexaprenyl-4,5-dihydroxybenzoate [mitochondria]. 3-Hexaprenyl-4,5-dihydroxybenzoate transport, mitochondrial, no gene assigned.
- 3-Methylbutanal [cytosol] <-> 3-Methylbutanal [mitochondria]. 3-methylbutanal transport (mitochondrial), no gene assigned.
- 2 H+ [cytosol] + CTP [cytosol] + CMP [mitochondria] -> 2 H+ [mitochondria] + CMP [cytosol] + CTP [mitochondria]. CTP/CMP antiport, encoded by PAS_chr1-4_0423.
- Isoamyl alcohol [cytosol] <-> Isoamyl alcohol [mitochondria]. isoamyl alcohol transport (mitochondrial), no gene assigned.
- Isobutyl alcohol [cytosol] <-> Isobutyl alcohol [mitochondria]. isobutyl alcohol transport (mitochondrial), no gene assigned.
- Indole-3-ethanol [cytosol] <-> Indole-3-ethanol [mitochondria]. Tryptophol transport (mitochondrial), no gene assigned.
- Isopentenyl diphosphate [cytosol] <-> Isopentenyl diphosphate [mitochondria]. Isopentenyl diphosphate transport, mitochondrial, no gene assigned.
- Phenylacetaldehyde [cytosol] <-> Phenylacetaldehyde [mitochondria]. Phenylacetaldehyde transport (mitochondrial), no gene assigned.
- All trans Pentaprenyl diphosphate [cytosol] <-> All trans Pentaprenyl diphosphate [mitochondria]. all-trans-Pentaprenyl diphosphate transport, mitochondrial, no gene assigned.
- L-Glutamate [cytosol] -> L-Glutamate [mitochondria]. Glutamate transport (uniporter), mitochondrial, encoded by PAS_chr3_0434.
- Thiamine diphosphate [cytosol] -> Thiamine diphosphate [mitochondria]. Thiamine diphosphate transport, mitochondria, encoded by PAS_chr3_0756.
- 10-Formyltetrahydrofolate [cytosol] <-> 10-Formyltetrahydrofolate [mitochondria]. 10-Formyltetrahydrofolate mitochondrial transport via diffusion, no gene assigned.
- 5-Methyltetrahydrofolate [cytosol] <-> 5-Methyltetrahydrofolate [mitochondria]. 5-Methyltetrahydrofolate mitochondrial transport via diffusion, no gene assigned.
- L-Glutamine [cytosol] <-> L-Glutamine [mitochondria]. L-glutamine transport via electroneutral transporter, encoded by PAS_chr3_0434.
- Glycine [cytosol] <-> Glycine [mitochondria]. glycine passive transport to mitochondria, encoded by PAS_chr3_0434.
- Propionate [cytosol] <-> Propionate [mitochondria]. Propionate transport, diffusion, no gene assigned.
- Tetrahydrofolate [cytosol] <-> Tetrahydrofolate [mitochondria]. 5,6,7,8-Tetrahydrofolate transport, diffusion, mitochondrial, no gene assigned.
- L-Valine [cytosol] -> L-Valine [mitochondria]. Valine reversible mitochondrial transport, encoded by PAS_chr3_0434.
- Oxidized glutathione [cytosol] <-> Oxidized glutathione [mitochondria]. Glutathione disulfide Mitochondrial permease, no gene assigned.
- Hydrogen sulfide [mitochondria] <-> Hydrogen sulfide [cytosol]. h2s transport (diffusion), encoded by PAS_chr1-1_0081.
- Nicotinamide [cytosol] <-> Nicotinamide [mitochondria]. Nicotinamine Mitochondrial permease, no gene assigned.
- O-Acetyl-L-homoserine [cytosol] <-> O-Acetyl-L-homoserine [mitochondria]. O-acetyl-L-homoserine mitochondrial permease, no gene assigned.
- L-Homoserine [mitochondria] <-> L-Homoserine [cytosol]. L-homoserine mitochondrial permease, no gene assigned.
- Orotate [cytosol] <-> Orotate [mitochondria]. orotate mitochondrial permease, no gene assigned.
- L-Methionine [mitochondria] -> L-Methionine [cytosol]. L-methionine mitochondrial permease, encoded by PAS_chr3_0434.
- L-Tryptophan [cytosol] -> L-Tryptophan [mitochondria]. L-tryptophan transport, encoded by PAS_chr3_0434.
- L-Tyrosine [cytosol] -> L-Tyrosine [mitochondria]. L-tyrosine transport, encoded by PAS_chr3_0434.
- L-Cysteine [cytosol] <-> L-Cysteine [mitochondria]. L-cysteine mitochondrial permease, encoded by PAS_chr3_0434.
- Sulfur [cytosol] <-> Sulfur [mitochondria]. sulfur diffusion, no gene assigned.
- 1-Pyrroline-5-carboxylate [mitochondria] <-> 1-Pyrroline-5-carboxylate [cytosol]. 1-Pyrroline-5-carboxylate transport into mitochondria, no gene assigned.
- 4-Methyl-2-oxopentanoate [cytosol] <-> 4-Methyl-2-oxopentanoate [mitochondria]. 4-Methyl-2-oxopentanoate transport into mitochondria, no gene assigned.
- 5,10-Methenyltetrahydrofolate [cytosol] -> 5,10-Methenyltetrahydrofolate [mitochondria]. 5,10-methenyltetrahydrofolate mitochondrial permease, no gene assigned. Closed in the default model.
- Reduced glutathione [mitochondria] <-> Reduced glutathione [cytosol]. Glutathione transport into mitochondria, no gene assigned.
- O-Acetyl-L-serine [cytosol] <-> O-Acetyl-L-serine [mitochondria]. O-acetyl-L-serine mitochondrial permease, no gene assigned.
- N-Acetylornithine [cytosol] -> N-Acetylornithine [mitochondria]. N2-acetyl-L-ornithine mitochondrial permease, no gene assigned. Closed in the default model.
- Acetoacetate [cytosol] <-> Acetoacetate [mitochondria]. acetoacetate mitochondrial membrane diffusion, no gene assigned.
- NAD+ [cytosol] <-> NAD+ [mitochondria]. Mitochondrial NAD+ transporter, involved in the transport of NAD+ into the mitochondria, encoded by PAS_chr2-1_0419 or PAS_chr3_0099.
- Fe2+ [cytosol] <-> Fe2+ [mitochondria]. Fe2 transport into mitochondria via diffusion, no gene assigned.
- (S)-Dihydroorotate [cytosol] <-> (S)-Dihydroorotate [mitochondria]. dihydroorotate mitochondrial permease, no gene assigned.
- L-Threonine [cytosol] -> L-Threonine [mitochondria]. L-threonine mitochondrial permease, encoded by PAS_chr3_0434.
- 2-(alpha-Hydroxyethyl)thiamine diphosphate [cytosol] <-> 2-(alpha-Hydroxyethyl)thiamine diphosphate [mitochondria]. Mitochondrial membrane transporter, encoded by PAS_chr3_0756.
- (S)-Methylmalonate semialdehyde [cytosol] <-> (S)-Methylmalonate semialdehyde [mitochondria]. (S)-Methylmalonate semialdehyde transport to the mitochondria, no gene assigned.
- Acetyl-CoA [mitochondria] -> Acetyl-CoA [cytosol]. Acetyl-CoA mitochondrial permease, no gene assigned. Closed in the default model.
- (S)-2-Acetolactate [mitochondria] <-> (S)-2-Acetolactate [cytosol]. 2-acetolactate mitochondrial permease, no gene assigned.
- Carbamoyl phosphate [cytosol] <-> Carbamoyl phosphate [mitochondria]. carbamoyl phosphate mitochondrial permease, no gene assigned.
- Coproporphyrinogen III [cytosol] <-> Coproporphyrinogen III [mitochondria]. coproporphyrinogen III mitochondrial permease, no gene assigned.
- Homocitrate [cytosol] <-> Homocitrate [mitochondria]. Homocitrate transport into mitochondria, no gene assigned.
- L-Lactaldehyde [cytosol] <-> L-Lactaldehyde [mitochondria]. lactaldehyd mitochondrial permease, no gene assigned.
- L-Kynurenine [cytosol] <-> L-Kynurenine [mitochondria]. L-kynurenine mitochondrial permease, no gene assigned.
- L-Serine [cytosol] -> L-Serine [mitochondria]. L-Serine mitochondrial permease, encoded by PAS_chr3_0434.
- trasn,trans,cis-Geranylgeranyl diphosphate [cytosol] <-> trasn,trans,cis-Geranylgeranyl diphosphate [mitochondria]. trans,trans,cis-Geranylgeranyl diphosphate transport into mitochondria, no gene assigned.
- (R)-2,3-Dihydroxy-3-methylpentanoate [mitochondria] <-> (R)-2,3-Dihydroxy-3-methylpentanoate [cytosol]. (R)-2,3-Dihydroxy-3-methylpentanoate mitochondrial transport, no gene assigned.
- 7,8-Dihydrofolate [cytosol] <-> 7,8-Dihydrofolate [mitochondria]. dihydrofolate reversible mitochondrial transport, no gene assigned.
- L-Proline [cytosol] <-> L-Proline [mitochondria]. L-proline transport, mitochondrial, encoded by PAS_chr3_0434.
- all-trans-Hexaprenyl diphosphate [cytosol] <-> all-trans-Hexaprenyl diphosphate [mitochondria]. all-trans-Hexaprenyl diphosphate Mitochondrial permease, no gene assigned.
- acyl carrier protein [mitochondria] <-> acyl carrier protein [cytosol]. Acyl carrier protein transport, mitochondrial, no gene assigned.
- 2-Dehydropantoate [cytosol] <-> 2-Dehydropantoate [mitochondria]. 2-Dehydropantoate mitochondrial transport, no gene assigned.
- 3-Carboxy-3-hydroxy-4-methylpentanoate [cytosol] <-> 3-Carboxy-3-hydroxy-4-methylpentanoate [mitochondria]. 2-Isopropylmalate transport, diffusion, mitochondrial, no gene assigned.
- 3-Methyl-2-oxobutanoate [cytosol] <-> 3-Methyl-2-oxobutanoate [mitochondria]. 3-methyl-2-oxobutanoate transport, diffusion, mitochondrial, no gene assigned.
- (S)-3-Methyl-2-oxopentanoate [cytosol] <-> (S)-3-Methyl-2-oxopentanoate [mitochondria]. 3-Methyl-2-oxopentanoate transport, diffusion, mitochondrial, no gene assigned.
- 4-Hydroxybenzoate [cytosol] <-> 4-Hydroxybenzoate [mitochondria]. 4-Hydroxybenzoate mitochondrial transport, no gene assigned.
- 5-Aminolevulinate [cytosol] <-> 5-Aminolevulinate [mitochondria]. 5-Aminolevulinate mitochondrial transport, no gene assigned.
- Acetaldehyde [mitochondria] <-> Acetaldehyde [cytosol]. acetaldehyde mitochondrial diffusion, no gene assigned.
- Acetate [cytosol] <-> Acetate [mitochondria]. acetate transport, mitochondrial, no gene assigned.
- S-Adenosyl-L-homocysteine [cytosol] <-> S-Adenosyl-L-homocysteine [mitochondria]. S-adenosyl-L-homocysteine reversible transport, mitochondrial, no gene assigned.
- S-Adenosyl-L-methionine [cytosol] <-> S-Adenosyl-L-methionine [mitochondria]. S-Adenosyl-L-methionine reversible transport, mitochondrial, encoded by PAS_chr3_0036.
- CO2 [cytosol] <-> CO2 [mitochondria]. CO2 transport (diffusion), mitochondrial, no gene assigned.
- Carnitine [mitochondria] + O-Acetylcarnitine [cytosol] -> O-Acetylcarnitine [mitochondria] + Carnitine [cytosol]. carnithine-acetylcarnithine carrier, mitochondrial, encoded by PAS_chr2-2_0355.
- Dihydroxyacetone phosphate [mitochondria] <-> Dihydroxyacetone phosphate [cytosol]. dihydroxyacetone phosphate transport, mitochondrial, no gene assigned.
- Ethanol [cytosol] <-> Ethanol [mitochondria]. ethanol transport to mitochondria (diffusion), no gene assigned.
- FAD [cytosol] + FMN [mitochondria] -> FMN [cytosol] + FAD [mitochondria]. FAD/FMN antiport, encoded by PAS_chr3_0429.
- Glycerol 3-phosphate [cytosol] <-> Glycerol 3-phosphate [mitochondria]. glycerol-3-phosphate shuttle, no gene assigned.
- H2O [cytosol] <-> H2O [mitochondria]. H2O transport, mitochondrial, no gene assigned.
- Hydroxymethylglutaryl-CoA [cytosol] <-> Hydroxymethylglutaryl-CoA [mitochondria]. Hydroxymethylglutaryl-CoA reversible mitochondrial transport, no gene assigned.
- Ammonium [cytosol] <-> Ammonium [mitochondria]. NH3 mitochondrial transport, no gene assigned.
- Oxygen [cytosol] <-> Oxygen [mitochondria]. O2 transport (diffusion), no gene assigned.
- H+ [cytosol] + Oxaloacetate [cytosol] -> H+ [mitochondria] + Oxaloacetate [mitochondria]. oxaloacetate transport, mitochondrial, encoded by PAS_chr1-1_0081.
- H+ [cytosol] + Ornithine [mitochondria] -> H+ [mitochondria] + Ornithine [cytosol]. ornithine mitochondrial transport via proton antiport, encoded by PAS_chr2-1_0530 or PAS_chr3_0100.
- Protoporphyrinogen IX [cytosol] <-> Protoporphyrinogen IX [mitochondria]. protoporphyrinogen IX mitochondrial transport, no gene assigned.
- H+ [cytosol] + GTP [cytosol] + GDP [mitochondria] -> H+ [mitochondria] + GDP [cytosol] + GTP [mitochondria]. GTP/GDP translocase, mitochondrial (electroneutral), encoded by PAS_chr3_0255.
- 2-Oxobutanoate [cytosol] <-> 2-Oxobutanoate [mitochondria]. 2obut transporter (mitochondrial), no gene assigned.
- L-Alanine [mitochondria] -> L-Alanine [cytosol]. Alanine transport from mitochondia to cytoplasm, encoded by PAS_chr3_0434.
- 2-Phenylethanol [mitochondria] <-> 2-Phenylethanol [cytosol]. 2-phenylethanol reversible transport, mitochondrial, no gene assigned.
- phosphatidylserine, yeast-specific [cytosol] <-> phosphatidylserine, yeast-specific [mitochondria]. phosphatidylserine mitochondrial  transport, yeast-specific, no gene assigned.
- CoA [cytosol] -> CoA [mitochondria]. CoA transporter (mitochondrial), irreversible, encoded by PAS_chr1-3_0250.
- phosphatidylethanolamine, yeast-specific [cytosol] <-> phosphatidylethanolamine, yeast-specific [mitochondria]. phosphatidylethanolamine mitochondrial transport, yeast-specific, no gene assigned.
- 2 H+ [cytosol] + UTP [cytosol] + UMP [mitochondria] -> 2 H+ [mitochondria] + UMP [cytosol] + UTP [mitochondria]. UTP/UMP antiport, encoded by PAS_chr1-4_0423.
- L-Isoleucine [mitochondria] -> L-Isoleucine [cytosol]. Isoleucine transport from mitochondria to cytosol, encoded by PAS_chr3_0434.
- Phosphate [cytosol] + hydroxide ion [mitochondria] <-> Phosphate [mitochondria] + hydroxide ion [cytosol]. phosphate transport via hydroxide ion symport, mitochondrial, encoded by PAS_chr4_0488.
- H+ [cytosol] + L-Aspartate [cytosol] -> H+ [mitochondria] + L-Aspartate [mitochondria]. aspartate mitochondrial transport via proton symport, no gene assigned.
- L-Glutamate [cytosol] + L-Aspartate [mitochondria] -> L-Glutamate [mitochondria] + L-Aspartate [cytosol]. Aspartate-glutamate transporter, encoded by PAS_chr3_0434 or PAS_chr4_0592.

Genes: PAS_chr4_0210, PAS_chr3_0177, PAS_chr3_0225, PAS_chr3_0040, PAS_chr1-4_0615, PAS_chr1-4_0423, PAS_chr3_0434, PAS_chr3_0756, PAS_chr1-1_0081, PAS_chr2-1_0419, PAS_chr3_0099, PAS_chr1-1_0401, PAS_chr4_0877, PAS_chr3_0036, PAS_chr1-4_0420, PAS_chr3_0769, PAS_chr2-2_0355, PAS_chr3_0429, PAS_chr1-1_0402, PAS_chr2-1_0530, PAS_chr3_0100, PAS_chr4_0688, PAS_chr2-1_0166, PAS_chr4_0592, PAS_chr3_0255, PAS_chr1-3_0250, PAS_chr4_0488